Polyketide sugar unit biosynthesis in Leuconostoc kimchii (strain IMSNU 11154 / KCTC 2386 / IH25)
Subsystem of Path2Models BMID000000141436, a genome-scale metabolic model of Leuconostoc kimchii (strain IMSNU 11154 / KCTC 2386 / IH25). It holds 4 reactions and 8 genes.
The model assigns no subsystems; reactions are grouped by the KEGG pathway of their KEGG reaction, so a group may be only a fragment of its pathway. Arrows are two-way because the pipeline did not curate directions.

reaction | equation | compartment | EC | gene rule | PMID
dTDP-6-deoxy-L-talose:NADP+ 4-oxidoreductase | H(+) + dTDP-4-dehydro-6-deoxy-L-mannose(2-) + NADPH <-> NADP(+) + dTDP-6-deoxy-beta-L-mannose | intracellular | 1.1.1.133, 1.1.1.134 | LKI_08655 or MetaCyc_GJOL_1803_MONOMER | -
dTDP-4-dehydro-6-deoxy-D-glucose 3,5-epimerase | dTDP-4-dehydro-6-deoxy-L-mannose(2-) <-> dTDP-4-dehydro-6-deoxy-alpha-D-glucose | intracellular | 5.1.3.13 | LKI_08645 or MetaCyc_GJOL_1801_MONOMER | -
dTDPglucose 4,6-hydro-lyase | H2O + dTDP-4-dehydro-6-deoxy-alpha-D-glucose <-> dTDP-alpha-D-glucose | intracellular | 4.2.1.46 | LKI_08650 or MetaCyc_GJOL_1802_MONOMER | -
dTTP:alpha-D-glucose-1-phosphate thymidylyltransferase | H(+) + diphosphate(3-) + dTDP-alpha-D-glucose <-> H(+) + dTTP(3-) + alpha-D-glucose 1-phosphate(2-) | intracellular | 2.7.7.24, 2.7.7.33 | LKI_08585 or MetaCyc_GJOL_1789_MONOMER | -